One subsystem of 1241616.6 (emmamglass/PATHGENN), a genome-scale metabolic model of Staphylococcus aureus subsp. aureus DSM 20231: 3 reactions and 6 genes.
The model file names no subsystems; reactions are grouped by the subsystem or pathway that their identifiers have in BiGG, VMH, KEGG or MetaCyc, so a group may be only a fragment of its pathway.
The model names genes by KEGG entries, such as mpz:Marpi_2116. These are probably homologs, not this organism's own genes.

- H2O + Chloroacetic acid <=> Cl- + H+ + Glycolate in the cytosol. Chloroacetic acid halidohydrolase (EC 3.8.1.2, 3.8.1.3), encoded by mpz:Marpi_2116 or lfu:HR49_09695 or pya:PYCH_18700.
- 2,6-Dichlorohydroquinone + H2O + O2 <=> 2-Chloromaleylacetate + 2 H+ + Cl- in the cytosol. 26DICHDIOX-RXN (EC 1.13.11.-), encoded by sjp:SJA_C2-04850.
- 4-Chlorocatechol + O2 => 5-Chloro-2-hydroxymuconic semialdehyde + H+ in the cytosol. rxn03706 (EC 1.13.11.2), encoded by sac:SACOL1207 or sac:SACOL2533.

Genes: mpz:Marpi_2116, lfu:HR49_09695, pya:PYCH_18700, sac:SACOL1207, sac:SACOL2533, sjp:SJA_C2-04850

Subsystem: Chlorocyclohexane and chlorobenzene degradation